Reactions with no subsystem in Nitrosomonas europaea ATCC 19718 (part 3 of 3)
Subsystem of Nitrosomonas_europaea_ATCC_19718_SEED_model (yw595/SEED), a genome-scale metabolic model of Nitrosomonas europaea ATCC 19718. It holds 462 reactions and 170 genes.

reaction | equation | compartment | EC | gene rule | PMID
rxn05247: FACOAL140(ISO) | ATP + CoA + H+ + fa1 => PPi + AMP + fa1coa | cytosol | 6.2.1.3 | (peg.1083) or (peg.1488) or (peg.1591) or (peg.2136) | -
rxn05543: Dipeptide transport via ABC system (ala-his) | H2O [cytosol] + ATP [cytosol] + Ala-His [extracellular] => ADP [cytosol] + Phosphate [cytosol] + H+ [cytosol] + Ala-His [cytosol] | several | 3.6.3.23, 3.A.1.5.- | peg.2370 | -
rxn08975: NADH dehydrogenase (ubiquinone-8 ) | NADH + H+ + Ubiquinone-8 => NAD + Ubiquinol-8 | cytosol | 1.6.5.2, 1.6.5.3, 1.6.5.9 | peg.2117 | -
rxn10314: anteisopentadecanoyl-lipoteichoic acid synthesis (n=24), linked, N-acetylglucosamine substituted | 24 UDP-N-acetylglucosamine + Anteisopentadecanoyllipoteichoic acid (n=24), linked, unsubstituted <=> 24 UDP + Anteisopentadecanoyllipoteichoic acid (n=24), linked, N-acetyl-D-glucosamine | cytosol | 2.7.8.- | peg.2180 | -
rxn05534: Dipeptide transport via ABC system (gly-glu) | H2O [cytosol] + ATP [cytosol] + gly-glu-L [extracellular] => ADP [cytosol] + Phosphate [cytosol] + H+ [cytosol] + gly-glu-L [cytosol] | several | - | peg.2370 | -
rxn05175: Spermidine-ABC transport | H2O [cytosol] + ATP [cytosol] + Spermidine [extracellular] => ADP [cytosol] + Phosphate [cytosol] + H+ [cytosol] + Spermidine [cytosol] | several | 3.6.3.31 | peg.1791 and peg.1792 and peg.1793 and peg.1794 | -
rxn08309: CDP-diacylglycerol synthetase (n-C16:0) | CTP + 1,2-dihexadecanoyl-sn-glycerol 3-phosphate <=> PPi + CDP-1,2-dihexadecanoylglycerol | cytosol | 2.7.7.41 | peg.1644 | -
rxn09208: Phosphatidylserine syntase (n-C16:0) | L-Serine + CDP-1,2-dihexadecanoylglycerol => CMP + H+ + phosphatidylserine dihexadecanoyl | cytosol | 2.7.8.8 | peg.1269 | -
rxn09200: Phosphatidylserine decarboxylase (n-C16:0) | 2 H+ + phosphatidylserine dihexadecanoyl <=> CO2 + phosphatidylethanolamine dihexadecanoyl | cytosol | 4.1.1.65 | peg.1270 | -
rxn03240: (S)-3-Hydroxyhexadecanoyl-CoA hydro-lyase | (S)-3-Hydroxyhexadecanoyl-CoA <=> H2O + (2E)-Hexadecenoyl-CoA | cytosol | 4.2.1.17 | peg.1467 | -
rxn05732: acyl-CoA dehydrogenase (hexadecanoyl-CoA) | NADH + H+ + (2E)-Hexadecenoyl-CoA => NAD + Palmitoyl-CoA | cytosol | 1.3.99.3 | peg.1487 | -
rxn08312: CDP-diacylglycerol synthetase (n-C18:1) | CTP + 1,2-dioctadec-11-enoyl-sn-glycerol 3-phosphate <=> PPi + CDP-1,2-dioctadec-11-enoylglycerol | cytosol | 2.7.7.41 | peg.1644 | -
rxn09211: Phosphatidylserine syntase (n-C18:1) | L-Serine + CDP-1,2-dioctadec-11-enoylglycerol => CMP + H+ + phosphatidylserine dioctadec-11-enoyl | cytosol | 2.7.8.8 | peg.1269 | -
rxn09203: Phosphatidylserine decarboxylase (n-C18:1) | 2 H+ + phosphatidylserine dioctadec-11-enoyl <=> CO2 + phosphatidylethanolamine dioctadec-11-enoyl | cytosol | 4.1.1.65 | peg.1270 | -
rxn12849: Gly-Leu ABC transporters | H2O [cytosol] + ATP [cytosol] + Gly-Leu [extracellular] => ADP [cytosol] + Phosphate [cytosol] + Gly-Leu [cytosol] | several | 3.A.1.5.- | peg.2370 | -
rxn10060: NAD kinase (dTTP) | NAD + TTP <=> NADP + dTDP | cytosol | 2.7.1.23 | peg.1418 | -
rxn09225: rhamnosyltransferase I (LPS core biosynthesis) | dTDP-rhamnose + kdo-phospho-heptosyl-phospho-heptosyl-heptosyl-kdo2-lipidA <=> dTDP + inner core oligosaccharide lipid A | cytosol | - | INITIALGAPFILLING | -
rxn08618: glucosyltransferase I (LPS core synthesis) | UDP-glucose + inner core oligosaccharide lipid A <=> UDP + glucosyl-inner core oligosaccharide lipid A | cytosol | 2.4.1.- | INITIALGAPFILLING | -
rxn08583: galactosyltransferase I (LPS core synthesis) | UDP-glucose + glucosyl-inner core oligosaccharide lipid A <=> UDP + galactosyl-glucosyl-inner core oligosaccharide lipid A | cytosol | 2.4.1.- | INITIALGAPFILLING | -
rxn08619: glucosyltransferase II (LPS core synthesis) | UDP-glucose + galactosyl-glucosyl-inner core oligosaccharide lipid A <=> UDP + glucosyl-galactosyl-glucosyl-inner core oligosaccharide lipid A | cytosol | 2.4.1.- | INITIALGAPFILLING | -
rxn08620: glucosyltransferase III (LPS core synthesis) | UDP-glucose + glucosyl-galactosyl-glucosyl-inner core oligosaccharide lipid A <=> UDP + glucosyl-glucosyl-galactosyl-glucosyl-inner core oligosaccharide lipid A | cytosol | 2.4.1.- | INITIALGAPFILLING | -
rxn08713: heptosyltransferase IV (LPS core synthesis) | ADP-L-glycero-D-manno-heptose + glucosyl-glucosyl-galactosyl-glucosyl-inner core oligosaccharide lipid A <=> ADP + core oligosaccharide lipid A | cytosol | 2.4.1.56 | INITIALGAPFILLING | -
rxn10344: Lead (Pb+2) ABC transporter | H2O [cytosol] + ATP [cytosol] + Pb [cytosol] => ADP [cytosol] + Phosphate [cytosol] + H+ [cytosol] + Pb [extracellular] | several | - | (peg.1170) or (peg.991) | -
rxn03239: (S)-3-Hydroxyhexadecanoyl-CoA:NAD+ oxidoreductase | NAD + (S)-3-Hydroxyhexadecanoyl-CoA <=> NADH + H+ + 3-Oxopalmitoyl-CoA | cytosol | 1.1.1.35 | peg.1467 | -
rxn05533: Dipeptide transport via ABC system (ala-asp) | H2O [cytosol] + ATP [cytosol] + ala-L-asp-L [extracellular] => ADP [cytosol] + Phosphate [cytosol] + H+ [cytosol] + ala-L-asp-L [cytosol] | several | 3.6.3.23, 3.A.1.5.- | peg.2370 | -
rxn10315: isohexadecanoyl-lipoteichoic acid synthesis (n=24), linked, N-acetylglucosamine substituted | 24 UDP-N-acetylglucosamine + Isohexadecanoyllipoteichoic acid (n=24), linked, unsubstituted <=> 24 UDP + Isohexadecanoyllipoteichoic acid (n=24), linked, N-acetyl-D-glucosamine | cytosol | 2.7.8.- | peg.2180 | -
rxn00105: ATP:nicotinamide-nucleotide adenylyltransferase | ATP + Nicotinamide ribonucleotide <=> NAD + PPi | cytosol | 2.7.7.18 | peg.345 | -
rxn10309: stearoyl-lipoteichoic acid synthesis (n=24), linked, N-acetylglucosamine substituted | 24 UDP-N-acetylglucosamine + Stearoyllipoteichoic acid (n=24), linked, unsubstituted <=> 24 UDP + Stearoyllipoteichoic acid (n=24), linked, N-acetyl-D-glucosamine | cytosol | 2.7.8.- | peg.2180 | -
rxn10224: anteisopentadecanoyl-phosphatidate cytidylyltransferase | CTP + 1,2-dianteisopentadecanoyl-sn-glycerol 3-phosphate <=> PPi + CDP-1,2-dianteisopentadecanoylglycerol | cytosol | 2.7.7.41 | peg.1644 | -
rxn10230: anteisopentadecanoyl-CDPdiacylglycerol-serine O-phosphatidyltransferase | L-Serine + CDP-1,2-dianteisopentadecanoylglycerol => CMP + H+ + Dianteisopentadecanoylphosphatidylserine | cytosol | 2.7.8.8 | peg.1269 | -
rxn10236: anteisopentadecanoyl-phosphatidylserine decarboxylase | 2 H+ + Dianteisopentadecanoylphosphatidylserine <=> CO2 + Dianteisopentadecanoylphosphatidylethanolamine | cytosol | 4.1.1.65 | peg.1270 | -
rxn05250: FACOAL160(ISO) | ATP + CoA + H+ + fa6 => PPi + AMP + fa6coa | cytosol | 6.2.1.3 | (peg.1083) or (peg.1488) or (peg.1591) or (peg.2136) | -
rxn05596: potassium transport out via proton antiport | H+ [extracellular] + K+ [cytosol] <=> H+ [cytosol] + K+ [extracellular] | several | 2.A.37.-.- | peg.1757 and peg.1758 | -
rxn08310: CDP-diacylglycerol synthetase (n-C16:1) | CTP + 1,2-dihexadec-9-enoyl-sn-glycerol 3-phosphate <=> PPi + CDP-1,2-dihexadec-9-enoylglycerol | cytosol | 2.7.7.41 | peg.1644 | -
rxn09209: Phosphatidylserine syntase (n-C16:1) | L-Serine + CDP-1,2-dihexadec-9-enoylglycerol => CMP + H+ + phosphatidylserine dihexadec-9-enoyl | cytosol | 2.7.8.8 | peg.1269 | -
rxn09201: Phosphatidylserine decarboxylase (n-C16:1) | 2 H+ + phosphatidylserine dihexadec-9-enoyl <=> CO2 + phosphatidylethanolamine dihexadec-9enoyl | cytosol | 4.1.1.65 | peg.1270 | -
rxn01281: (R)-Glycerate:NADP+ oxidoreductase | NADP + Glycerate <=> NADPH + H+ + Tartronate semialdehyde | cytosol | 1.1.1.60 | peg.654 | -
rxn03246: (S)-Hydroxyoctanoyl-CoA:NAD+ oxidoreductase | NAD + (S)-Hydroxyoctanoyl-CoA <=> NADH + H+ + 3-Oxooctanoyl-CoA | cytosol | 1.1.1.35 | peg.1467 | -
rxn05248: FACOAL150(anteiso) | ATP + CoA + H+ + fa4 => PPi + AMP + fa4coa | cytosol | 6.2.1.3 | (peg.1083) or (peg.1488) or (peg.1591) or (peg.2136) | -
rxn04750: (S)-3-hydroxyacyl-CoA:NAD+ oxidoreductase | NAD + (3S)-3-Hydroxyadipyl-CoA <=> NADH + H+ + 3-Oxoadipyl-CoA | cytosol | 1.1.1.35 | peg.1467 | -
rxn10223: isopentadecanoyl-phosphatidate cytidylyltransferase | CTP + 1,2-diisopentadecanoyl-sn-glycerol 3-phosphate <=> PPi + CDP-1,2-diisopentadecanoylglycerol | cytosol | 2.7.7.41 | peg.1644 | -
rxn10229: isopentadecanoyl-CDPdiacylglycerol-serine O-phosphatidyltransferase | L-Serine + CDP-1,2-diisopentadecanoylglycerol => CMP + H+ + Diisopentadecanoylphosphatidylserine | cytosol | 2.7.8.8 | peg.1269 | -
rxn10235: isopentadecanoyl-phosphatidylserine decarboxylase | 2 H+ + Diisopentadecanoylphosphatidylserine <=> CO2 + Diisopentadecanoylphosphatidylethanolamine | cytosol | 4.1.1.65 | peg.1270 | -
rxn03242: (S)-3-Hydroxydodecanoyl-CoA:NAD+ oxidoreductase | NAD + (S)-3-Hydroxydodecanoyl-CoA <=> NADH + H+ + 3-Oxododecanoyl-CoA | cytosol | 1.1.1.35 | peg.1467 | -
rxn05539: Dipeptide transport via ABC system (cgly) | H2O [cytosol] + ATP [cytosol] + Cys-Gly [extracellular] => ADP [cytosol] + Phosphate [cytosol] + H+ [cytosol] + Cys-Gly [cytosol] | several | 3.6.3.23, 3.A.1.5.- | peg.2370 | -
rxn12850: Gly-Phe ABC transporters | H2O [cytosol] + ATP [cytosol] + Gly-Phe [extracellular] => ADP [cytosol] + Phosphate [cytosol] + Gly-Phe [cytosol] | several | 3.A.1.5.- | peg.2370 | -
rxn10307: palmitoyl-lipoteichoic acid synthesis (n=24), linked, N-acetylglucosamine substituted | 24 UDP-N-acetylglucosamine + Palmitoyllipoteichoic acid (n=24), linked, unsubstituted <=> 24 UDP + Palmitoyllipoteichoic acid (n=24), linked, N-acetyl-D-glucosamine | cytosol | 2.7.8.- | peg.2180 | -
rxn05667: Urea transport via facilitate diffusion | Urea [extracellular] <=> Urea [cytosol] | several | - | peg.1027 | -
rxn09450: fatty-acid--CoA ligase (hexadecenoate), peroxisomal | ATP + CoA + H+ + hexadecenoate => PPi + AMP + Hexadecenoyl-CoA | cytosol | 6.2.1.3 | (peg.1083) or (peg.1488) or (peg.1591) or (peg.2136) | -
rxn10308: myristoyl-lipoteichoic acid synthesis (n=24), linked, N-acetylglucosamine substituted | 24 UDP-N-acetylglucosamine + Myristoyllipoteichoic acid (n=24), linked, unsubstituted <=> 24 UDP + Myristoyllipoteichoic acid (n=24), linked, N-acetyl-D-glucosamine | cytosol | 2.7.8.- | peg.2180 | -
rxn05249: FACOAL150(ISO) | ATP + CoA + H+ + fa3 => PPi + AMP + fa3coa | cytosol | 6.2.1.3 | (peg.1083) or (peg.1488) or (peg.1591) or (peg.2136) | -
rxn00095: P1,P4-Bis(5'-nucleosyl)-tetraphosphate nucleotidebisphosphohydrolase | H2O + AppppA => 2 ADP | cytosol | 3.6.1.41 | peg.596 | -
rxn02911: (S)-3-Hydroxydodecanoyl-CoA hydro-lyase | (S)-3-Hydroxydodecanoyl-CoA <=> H2O + (2E)-Dodecenoyl-CoA | cytosol | 4.2.1.17 | peg.1467 | -
rxn10013: acyl-CoA dehydrogenase (dodecanoyl-CoA) | NADH + H+ + (2E)-Dodecenoyl-CoA => NAD + Lauroyl-CoA | cytosol | 1.3.99.3 | peg.1487 | -
rxn05163: Putrescine-ABC transport | H2O [cytosol] + ATP [cytosol] + Putrescine [extracellular] => ADP [cytosol] + Phosphate [cytosol] + H+ [cytosol] + Putrescine [cytosol] | several | 3.6.3.31 | peg.1791 and peg.1792 and peg.1793 and peg.1794 | -
rxn03247: (S)-Hydroxyoctanoyl-CoA hydro-lyase | (S)-Hydroxyoctanoyl-CoA <=> H2O + (2E)-Octenoyl-CoA | cytosol | 4.2.1.17 | peg.1467 | -
rxn10011: acyl-CoA dehydrogenase (octanoyl-CoA) | NADH + H+ + (2E)-Octenoyl-CoA => NAD + Octanoyl-CoA | cytosol | 1.3.99.3 | peg.1487 | -
rxn01360: (S)-Dihydroorotate:oxygen oxidoreductase | O2 + S-Dihydroorotate => H2O2 + Orotate | cytosol | 1.3.3.1 | peg.2122 | -
rxn10311: anteisoheptadecanoyl-lipoteichoic acid synthesis (n=24), linked, N-acetylglucosamine substituted | 24 UDP-N-acetylglucosamine + Anteisoheptadecanoyllipoteichoic acid (n=24), linked, unsubstituted <=> 24 UDP + Anteisoheptadecanoyllipoteichoic acid (n=24), linked, N-acetyl-D-glucosamine | cytosol | 2.7.8.- | peg.2180 | -
rxn01486: trans,trans-Farnesyl-diphosphate:isopentenyl-diphosphate | Isopentenyldiphosphate + Farnesyldiphosphate => PPi + Geranylgeranyl diphosphate | cytosol | 2.5.1.29 | (peg.1116) or (peg.1836) | -
rxn05287: GGTT | Isopentenyldiphosphate + Geranylgeranyl diphosphate => PPi + pendp | cytosol | 2.5.1.81 | (peg.1116) or (peg.1836) | -
rxn03892: PPTT | Isopentenyldiphosphate + pendp => PPi + all-trans-Hexaprenyl diphosphate | cytosol | 2.5.1.33 | (peg.1116) or (peg.1836) | -
rxn03891: trans-hexaprenyltranstransferase | Isopentenyldiphosphate + all-trans-Hexaprenyl diphosphate => PPi + all-trans-Heptaprenyl diphosphate | cytosol | 2.5.1.30 | (peg.1116) or (peg.1836) | -
rxn12008 | Isopentenyldiphosphate + all-trans-Heptaprenyl diphosphate => PPi + Farnesylfarnesylgeraniol | cytosol | 2.5.1.- | (peg.1116) or (peg.1836) | -
rxn06777: (S)-3-Hydroxytetradecanoyl-CoA:NAD+ oxidoreductase | NAD + (S)-3-Hydroxytetradecanoyl-CoA <=> NADH + H+ + 3-Oxotetradecanoyl-CoA | cytosol | 1.1.1.35 | peg.1467 | -
rxn05545: Dipeptide transport via ABC system (ala-thr) | H2O [cytosol] + ATP [cytosol] + ala-L-Thr-L [extracellular] => ADP [cytosol] + Phosphate [cytosol] + H+ [cytosol] + ala-L-Thr-L [cytosol] | several | 3.A.1.5.- | peg.2370 | -
rxn05206: Potassium uptake | K+ [extracellular] <=> K+ [cytosol] | several | 1.A.1.-.- | peg.1864 | -
rxn10052: adenylate kinase (Inorganic triphosphate) | AMP + H+ + Triphosphate <=> ADP + PPi | cytosol | 2.7.4.3 | peg.1854 | -
rxn00102: Carbonic acid hydro-lyase | H+ + H2CO3 <=> H2O + CO2 | cytosol | 4.2.1.1 | peg.1847 | -
rxn05183: D-Methionine-ABC transport | H2O [cytosol] + ATP [cytosol] + D-Methionine [extracellular] => ADP [cytosol] + Phosphate [cytosol] + H+ [cytosol] + D-Methionine [cytosol] | several | 7.4.2.j | peg.2278 | -
rxn01521: 5'-nucleotidase (dUMP) | H2O + dUMP => Phosphate + H+ + Deoxyuridine | cytosol | 3.1.3.5 | peg.922 | -
rxn05541: Dipeptide transport via ABC system (ala-glu) | H2O [cytosol] + ATP [cytosol] + ala-L-glu-L [extracellular] => ADP [cytosol] + Phosphate [cytosol] + H+ [cytosol] + ala-L-glu-L [cytosol] | several | 3.A.1.5.- | peg.2370 | -
rxn05547: Dipeptide transport via ABC system (gly-gln) | H2O [cytosol] + ATP [cytosol] + Gly-Gln [extracellular] => ADP [cytosol] + Phosphate [cytosol] + H+ [cytosol] + Gly-Gln [cytosol] | several | 3.6.3.23, 3.A.1.5.- | peg.2370 | -
rxn05538: Dipeptide transport via ABC system (gly-pro-L) | H2O [cytosol] + ATP [cytosol] + gly-pro-L [extracellular] => ADP [cytosol] + Phosphate [cytosol] + H+ [cytosol] + gly-pro-L [cytosol] | several | 3.A.1.5.- | peg.2370 | -
rxn12638: aminopeptidase | H2O + gly-pro-L => Glycine + H+ + L-Proline | cytosol | - | (peg.263) or (peg.427) or (peg.609) | -
rxn05219: L-Methionine ABC transport | H2O [cytosol] + ATP [cytosol] + L-Methionine [extracellular] => ADP [cytosol] + Phosphate [cytosol] + L-Methionine [cytosol] + H+ [cytosol] | several | 3.6.3.22 | peg.2278 | -
rxn00707: ITP:cytidine 5'-phosphotransferase | ITP + Cytidine <=> CMP + IDP | cytosol | 2.7.1.48 | peg.1879 | -
rxn10222: isotetradecanoyl-phosphatidate cytidylyltransferase | CTP + 1,2-diisotetradecanoyl-sn-glycerol 3-phosphate <=> PPi + CDP-1,2-diisotetradecanoylglycerol | cytosol | 2.7.7.41 | peg.1644 | -
rxn10228: isotetradecanoyl-CDPdiacylglycerol-serine O-phosphatidyltransferase | L-Serine + CDP-1,2-diisotetradecanoylglycerol => CMP + H+ + Diisotetradecanoylphosphatidylserine | cytosol | 2.7.8.8 | peg.1269 | -
rxn10234: isotetradecanoyl-phosphatidylserine decarboxylase | 2 H+ + Diisotetradecanoylphosphatidylserine <=> CO2 + Diisotetradecanoylphosphatidylethanolamine | cytosol | 4.1.1.65 | peg.1270 | -
rxn10312: isotetradecanoyl-lipoteichoic acid synthesis (n=24), linked, N-acetylglucosamine substituted | 24 UDP-N-acetylglucosamine + Isotetradecanoyllipoteichoic acid (n=24), linked, unsubstituted <=> 24 UDP + Isotetradecanoyllipoteichoic acid (n=24), linked, N-acetyl-D-glucosamine | cytosol | 2.7.8.- | peg.2180 | -
rxn05546: Dipeptide transport via ABC system (gly-asn) | H2O [cytosol] + ATP [cytosol] + gly-asn-L [extracellular] => ADP [cytosol] + Phosphate [cytosol] + H+ [cytosol] + gly-asn-L [cytosol] | several | 3.A.1.5.- | peg.2370 | -
rxn10313: isopentadecanoyl-lipoteichoic acid synthesis (n=24), linked, N-acetylglucosamine substituted | 24 UDP-N-acetylglucosamine + Isopentadecanoyllipoteichoic acid (n=24), linked, unsubstituted <=> 24 UDP + Isopentadecanoyllipoteichoic acid (n=24), linked, N-acetyl-D-glucosamine | cytosol | 2.7.8.- | peg.2180 | -
rxn03244: (S)-Hydroxydecanoyl-CoA:NAD+ oxidoreductase | NAD + (S)-Hydroxydecanoyl-CoA <=> NADH + H+ + 3-Oxodecanoyl-CoA | cytosol | 1.1.1.35 | peg.1467 | -
rxn05251: FACOAL170(anteiso) | ATP + CoA + H+ + fa12 => PPi + AMP + fa12coa | cytosol | 6.2.1.3 | (peg.1083) or (peg.1488) or (peg.1591) or (peg.2136) | -
rxn05516: cadmium transport out via ABC system | H2O [cytosol] + ATP [cytosol] + Cd2+ [cytosol] => ADP [cytosol] + Phosphate [cytosol] + H+ [cytosol] + Cd2+ [extracellular] | several | 3.6.3.3, 3.6.3.46, 3.A.3.-.- | (peg.1170) or (peg.991) | -
rxn00299: GTP 7,8-8,9-dihydrolase | H2O + GTP => Formate + H+ + 7,8-Dihydroneopterin 3'-triphosphate | cytosol | 3.5.4.16 | peg.1119 | -
rxn03167: 2-Amino-4-hydroxy-6-(erythro-1,2,3-trihydroxypropyl) | 3 H2O + 7,8-Dihydroneopterin 3'-triphosphate => 3 Phosphate + 3 H+ + Dihydroneopterin | cytosol | 3.1.3.1 | GAPFILLING | -
rxn03173: Dihydroneopterin triphosphate pyrophosphatase | H2O + 7,8-Dihydroneopterin 3'-triphosphate => PPi + Dihydroneopterin phosphate | cytosol | 3.6.1.- | peg.2154 | -
rxn00461: Phosphoenolpyruvate:UDP-N-acetyl-D-glucosamine | UDP-N-acetylglucosamine + Phosphoenolpyruvate <=> Phosphate + H+ + UDP-N-acetylglucosamine enolpyruvate | cytosol | 2.5.1.7 | peg.1773 | -
rxn02285: UDP-N-acetylmuramate:NADP+ oxidoreductase | NADPH + H+ + UDP-N-acetylglucosamine enolpyruvate => NADP + UDP-MurNAc | cytosol | 1.1.1.158, 1.3.1.98 | peg.965 | -
rxn05736: fatty-acid--CoA ligase (tetradecanoate) | ATP + CoA + H+ + Myristic acid => PPi + AMP + Myristoyl-CoA | cytosol | 6.2.1.3 | (peg.1083) or (peg.1488) or (peg.1591) or (peg.2136) | -
rxn05540: Dipeptide transport via ABC system (ala-gln) | H2O [cytosol] + ATP [cytosol] + Ala-Gln [extracellular] => ADP [cytosol] + Phosphate [cytosol] + H+ [cytosol] + Ala-Gln [cytosol] | several | 3.6.3.23, 3.A.1.5.- | peg.2370 | -
rxn00851: D-AlanineD-Alanine ligase (ADP-forming) | ATP + 2 D-Alanine => ADP + Phosphate + H+ + Ala-Ala | cytosol | 6.3.2.4 | peg.966 | -
rxn03164: UDP-N-acetylmuramoyl-L-alanyl-D-glutamyl-meso-2,6- | ATP + Ala-Ala + UDP-N-acetylmuramoyl-L-alanyl-D-gamma-glutamyl-meso-2-6-diaminopimelate => ADP + Phosphate + H+ + UDP-N-acetylmuramoyl-L-alanyl-D-glutamyl-6-carboxy-L-lysyl-D-alanyl- D-alanine | cytosol | 6.3.2.15 | peg.959 | -
rxn08335: dihydoorotic acid dehydrogenase (quinone8) | S-Dihydroorotate + Ubiquinone-8 => Orotate + Ubiquinol-8 | cytosol | 1.3.3.1, 1.3.5.2 | peg.2122 | -
rxn05625: nitrite transport in via proton symport | H+ [extracellular] + Nitrite [extracellular] <=> H+ [cytosol] + Nitrite [cytosol] | several | - | peg.658 | -
rxn00062: ATP phosphohydrolase (protein-secreting) | H2O + ATP => ADP + Phosphate + H+ | cytosol | 3.6.1.3 | none (spontaneous) | -
rxn01208: 2-Oxo-4-methyl-3-carboxypentanoate decarboxylation | H+ + 2-isopropyl-3-oxosuccinate => CO2 + 4MOP | cytosol | - | none (spontaneous) | -
rxn01207: 4-Methyl-2-oxopentanoate:NAD+ oxidoreductase | NAD + CoA + 4MOP <=> NADH + CO2 + Isovaleryl-CoA | cytosol | 1.2.1.25 | GAPFILLING | -
rxn04132 | H2O + 5-Hydroxyisourate => CO2 + (R)-Allantoin | cytosol | - | none (spontaneous) | -
rxn04133 | H2O + 5-Hydroxyisourate => CO2 + Allantoin | cytosol | - | none (spontaneous) | -
rxn05319: H2Ot5 | H2O [cytosol] => H2O [extracellular] | several | - | none (spontaneous) | -
rxn05467: CO2 transport via diffusion | CO2 [extracellular] <=> CO2 [cytosol] | several | - | none (spontaneous) | -
rxn05468: O2 transport via diffusion | O2 [extracellular] <=> O2 [cytosol] | several | - | none (spontaneous) | -
rxn02374: L-glutamate 5-semialdehyde dehydratase (spontaneous) | L-Glutamate5-semialdehyde => H2O + H+ + 1-Pyrroline-5-carboxylate | cytosol | - | none (spontaneous) | -
rxn05116 | H+ + 2-Amino-3-oxo-4-phosphonooxybutyrate => CO2 + 3-Amino-2-oxopropyl phosphate | cytosol | - | none (spontaneous) | -
rxn03012 | L-2-Amino-6-oxopimelate => H2O + H+ + tetrahydrodipicolinate | cytosol | 3.5.99.- | none (spontaneous) | -
rxn05064: carbamate hydro-lyase | 2 H+ + Carbamate <=> CO2 + NH3 | cytosol | 4.2.1.104 | none (spontaneous) | -
rxn02666: L-2-amino-3-oxobutanoate decarboxylation (spontaneous) | H+ + L-2-Amino-acetoacetate => CO2 + Aminoacetone | cytosol | - | none (spontaneous) | -
rxn04457 | H+ + 5-Hydroxy-2-oxo-4-ureido-2,5-dihydro-1H-imidazole-5-carboxylate => CO2 + (R)-Allantoin | cytosol | - | none (spontaneous) | -
rxn04456 | H+ + 5-Hydroxy-2-oxo-4-ureido-2,5-dihydro-1H-imidazole-5-carboxylate => CO2 + Allantoin | cytosol | 4.1.1.- | none (spontaneous) | -
rxn01664: 2-Aminoadipate 6-semialdehyde | 2-Aminoadipate 6-semialdehyde => H2O + H+ + delta1-Piperideine-6-L-carboxylate | cytosol | 1.4.1.18 | none (spontaneous) | -
rxn02916: 6-Amino-2-oxohexanoate cyclation | 2-Oxo-6-aminocaproate => H2O + H+ + delta1-Piperideine-2-carboxylate | cytosol | - | none (spontaneous) | -
rxn10473: chlorideion transport out via diffusion | Cl- [extracellular] <=> Cl- [cytosol] | several | - | UNIVERSAL | -
rxn10571: magnesium transport via ABC system | H2O [cytosol] + ATP [cytosol] + Mg_Mg [extracellular] => ADP [cytosol] + Phosphate [cytosol] + H+ [cytosol] + Mg_Mg [cytosol] | several | 3.6.3.2, 7.2.2.m | UNIVERSAL | -
rxn05195: Fe3+-ABC transport | H2O [cytosol] + ATP [cytosol] + fe3 [extracellular] => ADP [cytosol] + Phosphate [cytosol] + H+ [cytosol] + fe3 [cytosol] | several | 3.6.3.30, 7.2.2.e | UNIVERSAL | -
rxn05555: iron (II) transport via ABC system | H2O [cytosol] + ATP [cytosol] + Fe2+ [extracellular] => ADP [cytosol] + Phosphate [cytosol] + H+ [cytosol] + Fe2+ [cytosol] | several | - | UNIVERSAL | -
rxn03182: 3-deoxy-D-manno-octulosonic acid transferase | CMP-KDO + Lipid IV(A) <=> CMP + KDO-lipid IV(A) | cytosol | 2.-.-.- | INITIALGAPFILLING | -
rxn03439: 3-deoxy-D-manno-octulosonic acid transferase | CMP-KDO + KDO-lipid IV(A) <=> CMP + kdo2-lipid iva | cytosol | 2.-.-.- | INITIALGAPFILLING | -
rxn06865: Endotoxin Synthesis (lauroyl transferase) | kdo2-lipid iva + Dodecanoyl-ACP => Lauroyl-KDO2-lipid IV(A) + ACP | cytosol | 2.3.1.- | INITIALGAPFILLING | -
rxn06848: Endotoxin Synthesis (myristoyl transferase) | Lauroyl-KDO2-lipid IV(A) + Myristoyl-ACP => kdo2-lipid a + ACP | cytosol | 2.3.1.- | INITIALGAPFILLING | -
rxn08710: heptosyltransferase I (LPS core synthesis) | kdo2-lipid a + ADP-L-glycero-D-manno-heptose <=> ADP + heptosyl-kdo2-lipidA | cytosol | 2.4.1.- | INITIALGAPFILLING | -
rxn08711: heptosyltransferase II (LPS core synthesis) | ADP-L-glycero-D-manno-heptose + heptosyl-kdo2-lipidA <=> ADP + heptosyl-heptosyl-kdo2-lipidA | cytosol | 2.4.1.- | INITIALGAPFILLING | -
rxn08708: LPS heptose kinase I (LPS core synthesis) | ATP + heptosyl-heptosyl-kdo2-lipidA <=> ADP + phospho-heptosyl-heptosyl-kdo2-lipidA | cytosol | 2.7.-.- | INITIALGAPFILLING | -
rxn08712: heptosyltransferase III (LPS core synthesis) | ADP-L-glycero-D-manno-heptose + phospho-heptosyl-heptosyl-kdo2-lipidA <=> ADP + heptosyl-phospho-heptosyl-heptosyl-kdo2-lipidA | cytosol | 2.4.1.- | INITIALGAPFILLING | -
rxn08709: LPS heptose kinase II (LPS core synthesis) | ATP + heptosyl-phospho-heptosyl-heptosyl-kdo2-lipidA <=> ADP + phospho-heptosyl-phospho-heptosyl-heptosyl-kdo2-lipidA | cytosol | - | INITIALGAPFILLING | -
rxn08954: 3-deoxy-D-manno-octulosonic acid transferase III (LPS core biosynthesis) | CMP-KDO + phospho-heptosyl-phospho-heptosyl-heptosyl-kdo2-lipidA <=> CMP + kdo-phospho-heptosyl-phospho-heptosyl-heptosyl-kdo2-lipidA | cytosol | - | INITIALGAPFILLING | -
rxn03917: sedoheptulose 7-phosphate isomerase | Sedoheptulose7-phosphate <=> D-Glycero-D-manno-heptose7-phosphate | cytosol | 5.-.-.- | INITIALGAPFILLING | -
rxn03918: D-glycero-D-manno-heptose 7-phosphate kinase | ATP + D-Glycero-D-manno-heptose7-phosphate <=> ADP + D-Glycero-D-manno-heptose1-7-bisphosphate | cytosol | 2.7.-.- | INITIALGAPFILLING | -
rxn03919: D-glycero-D-manno-heptose 1,7-bisphosphate phosphatase | H2O + D-Glycero-D-manno-heptose1-7-bisphosphate => Phosphate + H+ + D-Glycero-D-manno-heptose1-phosphate | cytosol | 3.1.-.- | INITIALGAPFILLING | -
rxn03916: D-glycero-D-manno-hepose 1-phosphate adenyltransferase | ATP + D-Glycero-D-manno-heptose1-phosphate <=> PPi + ADP-D-glycero-D-manno-heptose | cytosol | 2.7.-.- | INITIALGAPFILLING | -
rxn03511: ADP-D-glycero-D-manno-heptose 6-epimerase | ADP-D-glycero-D-manno-heptose <=> ADP-L-glycero-D-manno-heptose | cytosol | 5.1.3.20 | INITIALGAPFILLING | -
rxn06729: (R)-3-Hydroxytetradecanoly-[acyl-carrier-protein]:UDP-N-acetyl- | UDP-N-acetylglucosamine + HMA => UDP-3-O-(beta-hydroxymyristoyl)-N-acetylglucosamine + ACP | cytosol | 2.3.1.129 | INITIALGAPFILLING | -
rxn03146: UDP-3-O-acetylglucosamine deacetylase | H2O + UDP-3-O-(beta-hydroxymyristoyl)-N-acetylglucosamine <=> Acetate + UDP-3-O-(beta-hydroxymyristoyl)-D-glucosamine | cytosol | 3.5.1.- | INITIALGAPFILLING | -
rxn06723: UDP-3-O-(3-hydroxymyristoyl)glucosamine acyltransferase | UDP-3-O-(beta-hydroxymyristoyl)-D-glucosamine + HMA => H+ + UDP-2,3-bis(3-hydroxytetradecanoyl)glucosamine + ACP | cytosol | 2.3.1.- | INITIALGAPFILLING | -
rxn03130: UDP-2,3-bis(3-hydroxytetradecanoyl)glucosamine diphosphatase | H2O + UDP-2,3-bis(3-hydroxytetradecanoyl)glucosamine => UMP + Lipid X | cytosol | 3.6.1.- | INITIALGAPFILLING | -
rxn03159: UDP-2,3-bis(3-hydroxytetradecanoyl)-beta-D-glucosamine:2,3-bis-(3- | UDP-2,3-bis(3-hydroxytetradecanoyl)glucosamine + Lipid X <=> UDP + Lipid A disaccharide | cytosol | 2.4.1.182 | INITIALGAPFILLING | -
rxn00979: glycolaldehyde:NAD+ oxidoreductase | H2O + NAD + Glycolaldehyde <=> NADH + 2 H+ + Glycolate | cytosol | 1.2.1.21 | GAPFILLING | -
rxn00333: (S)-2-Hydroxy-acid:oxygen 2-oxidoreductase | O2 + Glycolate => H2O2 + Glyoxalate | cytosol | 1.1.3.15 | peg.653 | -
rxn01117: D-Arabinose-5-phosphate ketol-isomerase | D-Arabinose5-phosphate <=> D-Ribulose5-phosphate | cytosol | 5.3.1.13 | GAPFILLING | -
rxn02270: (S)-2-methylbutanoyl-CoA:acceptor 2,3-oxidoreductase | FAD + 2-Methylbutyryl-CoA <=> FADH2 + Tiglyl-CoA | cytosol | 1.3.99.3 | GAPFILLING | -
rxn02304: Protoporphyrinogen-IX:oxygen oxidoreductase | 3 O2 + 2 ProtoporphyrinogenIX <=> 6 H2O + 2 Protoporphyrin | cytosol | 1.3.3.4 | GAPFILLING | -
rxn02331: 2-Dehydro-3-deoxy-D-octonate-8-phosphate | H2O + Phosphoenolpyruvate + D-Arabinose5-phosphate => Phosphate + H+ + 3-Deoxy-D-manno-octulosonate8-phosphate | cytosol | 4.1.2.16 | GAPFILLING | -
rxn02404: 3-Deoxy-D-manno-octulosonate-8-phosphate 8-phosphohydrolase | H2O + 3-Deoxy-D-manno-octulosonate8-phosphate => Phosphate + H+ + KDO | cytosol | 3.1.3.45 | GAPFILLING | -
rxn03910: 2-Phospho-4-(cytidine 5'-diphospho)-2-C-methyl-D-erythritol | 2-phospho-4--cytidine5-diphospho-2-C-methyl-D-erythritol <=> CMP + 2-C-methyl-D-erythritol2-4-cyclodiphosphate | cytosol | 4.6.1.12 | GAPFILLING | -
rxn06991: (E)-4-hydroxy-3-methylbut-2-en-1-yl-diphosphate:protein-disulfide | 2-C-methyl-D-erythritol2-4-cyclodiphosphate + Protein dithiol => H2O + 1-Hydroxy-2-methyl-2-butenyl 4-diphosphate + Protein disulfide | cytosol | 1.17.4.3 | GAPFILLING | -
rxn05039: pyrimidine phosphatase | H2O + 5-Amino-6--5-phosphoribitylaminouracil => Phosphate + H+ + 4--1-D-Ribitylamino-5-aminouracil | cytosol | 3.1.3.- | GAPFILLING | -
rxn05149: Manganese-ABC transport | H2O [cytosol] + ATP [cytosol] + Mn2+ [extracellular] => ADP [cytosol] + Phosphate [cytosol] + Mn2+ [cytosol] + H+ [cytosol] | several | 3.6.3.35, 3.A.1.15.-, 7.2.2.c | GAPFILLING | -
rxn05150: Zinc-ABC transport | H2O [cytosol] + ATP [cytosol] + Zn2+ [extracellular] => ADP [cytosol] + Phosphate [cytosol] + Zn2+ [cytosol] + H+ [cytosol] | several | 3.A.1.15.-, 7.2.2.s | GAPFILLING | -
rxn05166: Cobalt-ABC transport | H2O [cytosol] + ATP [cytosol] + Co2+ [extracellular] => ADP [cytosol] + Phosphate [cytosol] + H+ [cytosol] + Co2+ [cytosol] | several | - | GAPFILLING | -
rxn09657: Thiamine transport in via proton symport | H+ [extracellular] + Thiamin [extracellular] => H+ [cytosol] + Thiamin [cytosol] | several | - | GAPFILLING | -
rxn01538: ATP:thiamine phosphotransferase | ATP + Thiamin <=> ADP + Thiamine phosphate | cytosol | 2.7.1.89 | GAPFILLING | -
rxn10447: calcium transport via ABC system | H2O [cytosol] + ATP [cytosol] + Ca2+ [extracellular] => ADP [cytosol] + Phosphate [cytosol] + Ca2+ [cytosol] + H+ [cytosol] | several | 3.6.3.- | GAPFILLING | -
rxn00649: O3-Acetyl-L-serine acetate-lyase (adding hydrogen sulfide) | H2S + O-Acetyl-L-serine => Acetate + H+ + L-Cysteine | cytosol | 2.5.1.65 | peg.1383 | -
rxn02569: ATP:selenide, water phosphotransferase | H2O + ATP + Selenide <=> Phosphate + AMP + 2 H+ + Selenophosphate | cytosol | 2.7.9.3 | peg.711 | -
rxn00065: ATP pyrophosphate-lyase (cyclizing) | ATP => PPi + cAMP | cytosol | 4.6.1.1 | (peg.90) or (peg.1247) | -
rxn10770: choline dehydrogenase | NAD + Choline <=> NADH + H+ + Betaine aldehyde | cytosol | 1.1.1.1 | peg.1189 | -
rxn05740: cpd00155 phosphorylase | Phosphate + H+ + Glycogen <=> Glucose-1-phosphate + glycogen(n-1) | cytosol | - | peg.74 | -
rxn08615: glycogen synthase (ADPGlc) | ADPglucose + glycogen(n-1) <=> ADP + Glycogen | cytosol | 2.4.1.21 | peg.2165 | -
rxn10481: Copper transport via ABC system | H2O [cytosol] + ATP [cytosol] + Cu2+ [extracellular] => ADP [cytosol] + Phosphate [cytosol] + Cu2+ [cytosol] + H+ [cytosol] | several | - | (peg.1170) or (peg.991) | -
rxn05528: Copper export via ATPase | H2O [cytosol] + ATP [cytosol] + Cu2+ [cytosol] => ADP [cytosol] + Phosphate [cytosol] + Cu2+ [extracellular] + H+ [cytosol] | several | 3.6.3.-, 3.6.3.4, 3.A.3.-.- | (peg.1170) or (peg.991) | -